One subsystem of pair8_60-340GAP (csiro/PLUM), a genome-scale metabolic model of Pseudomonas aeruginosa PAO1: 16 reactions and 20 genes.
The model file names no subsystems; reactions are grouped by the subsystem or pathway that their identifiers have in BiGG, VMH, KEGG or MetaCyc, so a group may be only a fragment of its pathway.

1. acetolactate synthase (Also catalyzes ACHBS), EC 2.2.1.6
   H+ + 2 Pyruvate -> (S)-2-Acetolactate + CO2  (cytosol)
   Genes: ilvH [PA4695] and ilvI [PA4696]

2. isovaleryl-coA dehydrogenase
   FAD + Isovaleryl-CoA -> 3-Methylbut-2-enoyl-CoA + FADH2  (cytosol)
   Genes: liuA [PA2015]

3. dihydroxy-acid dehydratase (2,3-dihydroxy-3-methylbutanoate), EC 4.2.1.9
   (R)-2,3-Dihydroxy-3-methylbutanoate -> 3-Methyl-2-oxobutanoate + H2O  (cytosol)
   Genes: ilvD [PA0353]

4. valine dehydrogenase, EC 1.4.1.23, 1.4.1.9
   H2O + NAD+ + L-Valine <-> 3-Methyl-2-oxobutanoate + H+ + NADH + Ammonium  (cytosol)
   Genes: ldh [PA3418]

5. valine transaminase, EC 2.6.1.42, 2.6.1.6
   2-Oxoglutarate + L-Valine <-> 3-Methyl-2-oxobutanoate + L-Glutamate  (cytosol)
   Genes: ilvE [PA5013]

6. isoleucine transaminase, EC 2.6.1.42
   2-Oxoglutarate + L-Isoleucine <-> (S)-3-Methyl-2-oxopentanoate + L-Glutamate  (cytosol)
   Genes: ilvE [PA5013]

7. leucine transaminase, EC 2.6.1.42, 2.6.1.6, 2.6.1.67
   2-Oxoglutarate + L-Leucine <-> 4-Methyl-2-oxopentanoate + L-Glutamate  (cytosol)
   Genes: ilvE [PA5013]

8. leucine transaminase (irreversible), EC 2.6.1.42, 2.6.1.6, 2.6.1.67
   4-Methyl-2-oxopentanoate + L-Glutamate -> 2-Oxoglutarate + L-Leucine  (cytosol)
   Genes: phhC [PA0870] or PA3139 or ilvE [PA5013]

9. L-leucine dehydrogenase, EC 1.4.1.9
   H2O + L-Leucine + NAD+ <-> 4-Methyl-2-oxopentanoate + H+ + NADH + Ammonium  (cytosol)
   Genes: ldh [PA3418]

10. L-leucine dehydrogenase
   4-Methyl-2-oxopentanoate + H+ + NADH + Ammonium -> H2O + L-Leucine + NAD+  (cytosol)
   Genes: ldh [PA3418]

11. 2-isopropylmalate hydratase, EC 4.2.1.33
   2-Isopropylmaleate + H2O <-> 3-Carboxy-3-hydroxy-4-methylpentanoate  (cytosol)
   Genes: leuC [PA3121] and leuD [PA3120]

12. methylglutaconyl-CoA hydratase
   3-Methylglutaconyl-CoA + H2O <-> Hydroxymethylglutaryl-CoA  (cytosol)
   Genes: liuC [PA2013]

13. methylmalonate-semialdehyde dehydrogenase, EC 1.2.1.27
   2-Methyl-3-oxopropanoate + CoA + NAD+ -> CO2 + NADH + Propanoyl-CoA  (cytosol)
   Genes: mmsA [PA3570] or PA0130 or PA0747

14. 3-oxoacid CoA-transferase (Succinyl-CoA: acetoacetate)
   Acetoacetate + Succinyl-CoA <-> Acetoacetyl-CoA + Succinate  (cytosol)
   Genes: dhcA [PA1999]

15. L-threonine deaminase, EC 4.3.1.19
   L-Threonine -> 2-Oxobutanoate + Ammonium  (cytosol)
   Genes: sdaB [PA5379] or sdaA [PA2443] or ilvA1 [PA0331] or (PA2683 and PA2683) or ilvA2 [PA1326] or ilvA1 [PA0331] or ilvA2 [PA1326]

16. 2-aceto-2-hydroxybutanoate synthase, EC 2.2.1.6
   2-Oxobutanoate + H+ + Pyruvate -> (S)-2-Aceto-2-hydroxybutanoate + CO2  (cytosol)
   Genes: ilvH [PA4695] and ilvI [PA4696]

Genes: ilvH, ilvI, liuA, ilvD, ilvE, leuC, leuD, phhC, PA3139, ldh, liuC, mmsA, PA0130, PA0747, dhcA, sdaB, sdaA, ilvA1, PA2683, ilvA2

Subsystem: Valine, leucine, and isoleucine metabolism